Path2Models BMID000000141026: Glutathione metabolism
Organism: Methylococcus capsulatus (strain ATCC 33009 / NCIMB 11132 / Bath)
15 reactions and 13 genes.
The model assigns no subsystems; reactions are grouped by the KEGG pathway of their KEGG reaction, so a group may be only a fragment of its pathway. Arrows are two-way because the pipeline did not curate directions.

- CO(2) + D-ribulose 5-phosphate(2-) + NADPH ⇌ 6-phosphonatooxy-D-gluconate + NADP(+) in the intracellular. 6-phospho-D-gluconate:NADP+ 2-oxidoreductase (decarboxylating) (EC 1.1.1.-, 1.1.1.44), encoded by gndA [MCA1950]. KEGG R01528.
- H(+) + 6-O-phosphono-D-glucono-1,5-lactone + NADPH ⇌ NADP(+) + beta-D-glucose 6-phosphate(2-) in the intracellular. D-glucose-6-phosphate:NADP+ 1-oxidoreductase (EC 1.1.1.49), encoded by zwf [MCA0025] or zwf [MCA2971]. KEGG R00835, R02736.
- CO(2) + 2-oxoglutarate + NADPH ⇌ NADP(+) + isocitrate(3-) in the intracellular. Isocitrate:NADP+ oxidoreductase (decarboxylating) (EC 1.1.1.42), encoded by MCA_RS15060 [MCA3071]. KEGG R00267.
- H(+) + 5'-S-methyl-5'-thioadenosine + spermine(4+) ⇌ spermidine(3+) + S-adenosylmethioninaminium in the intracellular. S-adenosylmethioninamine:spermidine 3-aminopropyltransferase (EC 2.5.1.16, 2.5.1.22), encoded by MCA_RS05070 [MCA1034] or speE [MCA2046]. KEGG R02869.
- H(+) + spermidine(3+) + 5'-S-methyl-5'-thioadenosine ⇌ putrescine + S-adenosylmethioninaminium in the intracellular. S-adenosylmethioninamine:putrescine 3-aminopropyltransferase (EC 2.5.1.16), encoded by MCA_RS05070 [MCA1034] or speE [MCA2046]. KEGG R01920.
- H(+) + 5'-S-methyl-5'-thioadenosine + aminopropylcadaverine ⇌ S-adenosylmethioninaminium + cadaverine in the intracellular. S-adenosylmethioninamine:cadaverine 3-aminopropyltransferase (EC 2.5.1.16), encoded by MCA_RS05070 [MCA1034] or speE [MCA2046]. KEGG R08359.
- H2O + R-S-Glutathione ⇌ H(+) + R-S-Cysteinylglycine + L-glutamate in the intracellular. (5-Glutamyl)-peptide:amino-acid 5-glutamyltransferase (EC 2.3.2.2), encoded by ggt [MCA2148]. KEGG R03916.
- H2O + R-S-Cysteinylglycine ⇌ S-alkyl-L-cysteine + glycine in the intracellular. R04951 (EC 3.4.11.1, 3.4.11.2, 3.4.11.23, 3.4.13.-), encoded by pepN [MCA0774] or MCA_RS10275 [MCA2099]. KEGG R04951.
- H(+) + glutathione + ADP + phosphate ⇌ glycine + ATP + L-gamma-glutamyl-L-cysteinate(1-) in the intracellular. gamma-L-glutamyl-L-cysteine:glycine ligase (ADP-forming) (EC 6.3.2.3), encoded by gshB [MCA2338]. KEGG R00497.
- H(+) + L-gamma-glutamyl-L-cysteinate(1-) + ADP + phosphate ⇌ ATP + L-cysteine zwitterion + L-glutamate in the intracellular. L-glutamate:L-cysteine gamma-ligase (ADP-forming) (EC 6.3.2.2), encoded by gshA [MCA2467]. KEGG R00894.
- H2O + L-cysteinylglycine ⇌ glycine + L-cysteine zwitterion in the intracellular. L-cysteinylglycine dipeptidase (EC 3.4.11.1, 3.4.11.2, 3.4.11.23, 3.4.13.-, 3.4.13.18, 3.4.13.3), encoded by pepN [MCA0774] or MCA_RS10275 [MCA2099]. KEGG R00899.
- H2O + glutathione ⇌ L-cysteinylglycine + L-glutamate in the intracellular. glutathione gamma-glutamylaminopeptidase (EC 2.3.2.2, 3.4.11.4, 3.4.19.13), encoded by ggt [MCA2148]. KEGG R00494.
- H(+) + an L-amino acid + glutathione ⇌ 5-L-glutamyl amino acid + L-cysteinylglycine in the intracellular. glutathione:L-amino-acid 5-glutamyltransferase (EC 2.3.2.2), encoded by ggt [MCA2148]. KEGG R01262.
- hexyl group + R-S-Glutathione ⇌ glutathione + RX in the intracellular. RX:glutathione R-transferase (EC 2.5.1.18), encoded by gstA [MCA0074] or MCA_RS06430 [MCA1303]. KEGG R03522.
- hydrogen peroxide + 2 glutathione ⇌ glutathione disulfide(2-) + 2 H2O in the intracellular. glutathione:hydrogen-peroxide oxidoreductase (EC 1.11.1.9), encoded by MCA_RS04145 [MCA0841]. KEGG R00274.

Genes: gndA, zwf, MCA_RS05070, speE, pepN, MCA_RS10275, ggt, MCA_RS04145, gshB, gshA, gstA, MCA_RS06430, MCA_RS15060